Escherichia_33 (cgj-tang/MAMBO_MCMC_run): Glycerophospholipid metabolism
Organism: an organism or community that the file does not name
7 reactions and 10 genes.
The model file names no subsystems; reactions are grouped by the subsystem or pathway that their identifiers have in BiGG, VMH, KEGG or MetaCyc, so a group may be only a fragment of its pathway.

- H2O + Glycerophosphoethanolamine => Glycerol-3-phosphate + Aminoethanol in the cytosol_0. sn-Glycero-3-phosphoethanolamine glycerophosphohydrolase (EC 3.1.4.2, 3.1.4.46), encoded by (kb|g.3206.peg.3731) or (kb|g.3206.peg.1340).
- FAD + Glycerol-3-phosphate <=> Glycerone-phosphate + FADH2 in the cytosol_0. sn-Glycerol-3-phosphate:(acceptor) 2-oxidoreductase (EC 1.1.5.3, 1.1.99.5), encoded by ((kb|g.3206.peg.3224) or (kb|g.3206.peg.3474)) or (kb|g.3206.peg.1810) or (kb|g.3206.peg.3367).
- NADP + Glycerol-3-phosphate <=> NADPH + H+ + Glycerone-phosphate in the cytosol_0. sn-Glycerol-3-phosphate:NADP+ 2-oxidoreductase (EC 1.1.1.94), encoded by kb|g.3206.peg.4268.
- NAD + Glycerol-3-phosphate <=> NADH + H+ + Glycerone-phosphate in the cytosol_0. sn-Glycerol-3-phosphate:NAD+ 2-oxidoreductase (EC 1.1.1.8, 1.1.1.94), encoded by kb|g.3206.peg.4268.
- CTP + Glycerol-3-phosphate <=> PPi + CDPglycerol in the cytosol_0. CTP:sn-glycerol-3-phosphate cytidylyltransferase (EC 2.7.7.39), encoded by kb|g.3206.peg.2886.
- Aminoethanol => NH3 + Acetaldehyde in the cytosol_0. Ethanolamine ammonia-lyase (EC 4.3.1.7), encoded by (kb|g.3206.peg.3752) or (kb|g.3206.peg.3036).
- H2O + Glycerophosphocholine => Glycerol-3-phosphate + Choline in the cytosol_0. sn-Glycero-3-phosphocholine glycerophosphohydrolase (EC 3.1.4.2, 3.1.4.46), encoded by (kb|g.3206.peg.3731) or (kb|g.3206.peg.1340).

Genes: kb|g.3206.peg.3731, kb|g.3206.peg.1340, kb|g.3206.peg.3224, kb|g.3206.peg.3474, kb|g.3206.peg.1810, kb|g.3206.peg.3367, kb|g.3206.peg.4268, kb|g.3206.peg.3752, kb|g.3206.peg.3036, kb|g.3206.peg.2886